Lactobacillus johnsonii strain BS15 (Tjmoutinho/Lactobacillus): Tryptophan metabolism
Organism: Lactobacillus johnsonii
5 reactions and 2 genes.
The model file names no subsystems; reactions are grouped by the subsystem or pathway that their identifiers have in BiGG, VMH, KEGG or MetaCyc, so a group may be only a fragment of its pathway.

1. 5-Hydroxykynurenamine decarboxy-lyase, EC 4.1.1.28
   CO2 + 5-Hydroxykynurenamine <-> H+ + 5-Hydroxykynurenine  (cytosol)
   Genes: 33959_._180_._peg_._251

2. L-Tryptophan decarboxy-lyase, EC 4.1.1.105, 4.1.1.28
   L-Tryptophan + H+ -> CO2 + Tryptamine  (cytosol)
   Genes: 33959_._180_._peg_._251

3. rxn03366, EC 1.2.1.-
   H2O + NADP + 5-(2'-Formylethyl)-4,6-dihydroxypicolinate <-> NADPH + 2 H+ + 5-(2'-Carboxyethyl)-4,6-dihydroxypicolinate  (cytosol)
   Genes: 33959_._180_._peg_._413

4. rxn03365, EC 1.2.1.-
   H2O + NAD + 5-(2'-Formylethyl)-4,6-dihydroxypicolinate <-> NADH + 2 H+ + 5-(2'-Carboxyethyl)-4,6-dihydroxypicolinate  (cytosol)
   Genes: 33959_._180_._peg_._413

5. 5-Hydroxy-L-tryptophan decarboxy-lyase, EC 4.1.1.28
   H+ + 5-Hydroxy-L-tryptophan <-> CO2 + Serotonin  (cytosol)
   Genes: 33959_._180_._peg_._251